One subsystem of lane122s000601_bin.3.s (franciscozorrilla/soil_auxo), a genome-scale metabolic model of an organism or community that the file does not name: 55 reactions and 36 genes.
The model file names no subsystems; reactions are grouped by the subsystem or pathway that their identifiers have in BiGG, VMH, KEGG or MetaCyc, so a group may be only a fragment of its pathway.

1. Arsenate reductase, EC 1.20.4.1
   Arsenate + 2 Reduced glutathione + 2 H+ => Arsenite + Oxidized glutathione + H2O  (cytosol)
   Genes: NODE_2_length_952216_cov_8_265472_735

2. Calcium / sodium antiporter (1:1)
   Calcium [cytosol] + Sodium [periplasm] <=> Calcium [periplasm] + Sodium [cytosol]
   Genes: NODE_3_length_644812_cov_8_621282_467

3. Chloride transport out via proton antiport (2:1) (periplasm)
   2 Chloride [cytosol] + H+ [periplasm] => 2 Chloride [periplasm] + H+ [cytosol]
   Genes: NODE_3_length_644812_cov_8_621282_230

4. Cuprous Oxidase (Cu+1), EC 1.16.3
   4 Cu+ + 4 H+ + O2 => 4 Copper + 2 H2O  (periplasm)
   Genes: NODE_3_length_644812_cov_8_621282_452 or NODE_4_length_364994_cov_8_552060_229

5. Copper transport in via permease (no H+)
   Copper [periplasm] => Copper [cytosol]
   Genes: NODE_1_length_1019408_cov_8_645550_71

6. Cyanide sulfurtransferase (periplasmic), EC 2.8.1.1
   Hydrogen cyanide + Thiosulfate => H+ + Sulfite + Thiocyanate  (periplasm)
   Genes: NODE_2_length_952216_cov_8_265472_559

7. Iron transport from ferric-dicitrate via ABC system (periplasm)
   ATP [cytosol] + Fe(III)dicitrate [periplasm] + H2O [cytosol] => ADP [cytosol] + 2 Citrate [cytosol] + Iron (Fe3+) [cytosol] + H+ [cytosol] + Phosphate [cytosol]
   Genes: NODE_5_length_360604_cov_8_350725_132 or (NODE_1_length_1019408_cov_8_645550_223 and NODE_5_length_360604_cov_8_350725_131)

8. Ferric 2,3-dihydroxybenzoylserine transport via ABC system (periplasm)
   ATP [cytosol] + Ferric 2,3-dihydroxybenzoylserine [periplasm] + H2O [cytosol] => ADP [cytosol] + Ferric 2,3-dihydroxybenzoylserine [cytosol] + H+ [cytosol] + Phosphate [cytosol]
   Genes: NODE_5_length_360604_cov_8_350725_132

9. Release of Fe(III) from ferric 2,3-dihydroxybenzoylserine
   Ferric 2,3-dihydroxybenzoylserine => 2,3-dihydroxybenzoylserine + Iron (Fe3+)  (cytosol)

10. Fe-enterobactin transport via ABC system (periplasm), EC 3.6.3.34
   ATP [cytosol] + Fe-enterobactin [periplasm] + H2O [cytosol] => ADP [cytosol] + Fe-enterobactin [cytosol] + H+ [cytosol] + Phosphate [cytosol]
   Genes: NODE_5_length_360604_cov_8_350725_132

11. Enterochelin Esterase (Fe containing)
   Fe-enterobactin + 3 H2O => 3 2,3-dihydroxybenzoylserine + Iron (Fe3+) + 2 H+  (cytosol)
   Genes: NODE_4_length_364994_cov_8_552060_146

12. Fe-enterobactin reduction (Fe(III)-unloading)
   2 Fe-enterobactin + Reduced riboflavin => 2 Enterochelin + 2 Fe2+ + 2 H+ + Riboflavin C17H20N4O6  (cytosol)

13. Enterochelin Esterase, EC 3.1.1
   Enterochelin + 3 H2O => 3 2,3-dihydroxybenzoylserine + 2 H+  (cytosol)
   Genes: NODE_4_length_364994_cov_8_552060_146

14. Iron (Fe+2) transport out via proton antiport (periplasm)
   Fe2+ [cytosol] + H+ [periplasm] => Fe2+ [periplasm] + H+ [cytosol]
   Genes: NODE_3_length_644812_cov_8_621282_68

15. Iron (II) transport via ABC system (periplasm)
   ATP [cytosol] + Fe2+ [periplasm] + H2O [cytosol] => ADP [cytosol] + Fe2+ [cytosol] + H+ [cytosol] + Phosphate [cytosol]
   Genes: NODE_8_length_168103_cov_8_718502_126

16. Iron (+2) transport in via permease (no H+)
   Fe2+ [periplasm] => Fe2+ [cytosol]
   Genes: NODE_1_length_1019408_cov_8_645550_71

17. Ferroxidase, EC 1.16.3.1
   4 Fe2+ + 4 H+ + O2 => 4 Iron (Fe3+) + 2 H2O  (periplasm)
   Genes: NODE_3_length_644812_cov_8_621282_452 or NODE_4_length_364994_cov_8_552060_229

18. Enterochelin transport (secretion periplasm)
   Enterochelin [periplasm] + H+ [periplasm] => Enterochelin [extracellular space] + H+ [cytosol]
   Genes: NODE_1_length_1019408_cov_8_645550_754

19. Mercury (Hg+2) transport out via proton antiport (periplasm)
   H+ [periplasm] + Mercury charged 2 [cytosol] => H+ [cytosol] + Mercury charged 2 [periplasm]
   Genes: NODE_3_length_644812_cov_8_621282_68

20. Molybdate transport via ABC system (periplasm), EC 3.6.3.29
   ATP [cytosol] + H2O [cytosol] + Molybdate [periplasm] => ADP [cytosol] + H+ [cytosol] + Molybdate [cytosol] + Phosphate [cytosol]
   Genes: NODE_1_length_1019408_cov_8_645550_777 or NODE_7_length_255842_cov_8_612687_60 or (NODE_1_length_1019408_cov_8_645550_777 and NODE_7_length_255842_cov_8_612687_60) or (NODE_1_length_1019408_cov_8_645550_765 and NODE_1_length_1019408_cov_8_645550_775 and NODE_1_length_1019408_cov_8_645550_776 and NODE_1_length_1019408_cov_8_645550_777)

21. Sodium proton antiporter (H:NA is 1.5) (periplasm)
   3 H+ [periplasm] + 2 Sodium [cytosol] => 3 H+ [cytosol] + 2 Sodium [periplasm]
   Genes: NODE_7_length_255842_cov_8_612687_77

22. Sodium transport out via proton antiport (cytoplasm to periplasm)
   H+ [periplasm] + Sodium [cytosol] => H+ [cytosol] + Sodium [periplasm]
   Genes: NODE_1_length_1019408_cov_8_645550_508 or NODE_5_length_360604_cov_8_350725_35

23. Ammonia reversible transport (periplasm)
   Ammonium [periplasm] <=> Ammonium [cytosol]
   Genes: none (spontaneous)

24. Nickle (Ni+2) transport out via proton antiport (periplasm)
   H+ [periplasm] + Nickel [cytosol] => H+ [cytosol] + Nickel [periplasm]
   Genes: NODE_2_length_952216_cov_8_265472_363 or NODE_3_length_644812_cov_8_621282_68

25. NO transport (diffusion)
   Nitric oxide [periplasm] <=> Nitric oxide [cytosol]
   Genes: none (spontaneous)

26. O2 transport via diffusion (periplasm)
   O2 [periplasm] <=> O2 [cytosol]
   Genes: none (spontaneous)

27. Phosphate transport via ABC system (uptake, periplasm), EC 3.6.3.27
   ATP [cytosol] + H2O [cytosol] + Phosphate [periplasm] => ADP [cytosol] + H+ [cytosol] + 2 Phosphate [cytosol]

28. Salmochelin s2 Fe III import
   H+ [periplasm] + Salmochelin-S2-Fe-III [extracellular space] => H+ [cytosol] + Salmochelin-S2-Fe-III [periplasm]
   Genes: NODE_1_length_1019408_cov_8_645550_70

29. Salmochelin s2 Fe III transport via ABC system periplasm
   ATP [cytosol] + H2O [cytosol] + Salmochelin-S2-Fe-III [periplasm] => ADP [cytosol] + H+ [cytosol] + Phosphate [cytosol] + Salmochelin-S2-Fe-III [cytosol]
   Genes: NODE_5_length_360604_cov_8_350725_132

30. Salmochelin s2 Fe III reduction and offloading
   Reduced riboflavin + 2 Salmochelin-S2-Fe-III => 2 Fe2+ + 4 H+ + Riboflavin C17H20N4O6 + 2 Salmochelin-S2  (cytosol)

31. Salmochelin s2 hydrolase
   H2O + Salmochelin-S2 => Salmochelin-S1 + Salmochelin-SX  (cytosol)

32. Salmochelin s1 hydrolase
   H2O + Salmochelin-S1 => 2,3-dihydroxybenzoylserine + Salmochelin-SX + H+  (cytosol)

33. Salmochelin S4 Fe III transport via ABC system periplasm
   ATP [cytosol] + H2O [cytosol] + Salmochelin-S4-Fe-III [periplasm] => ADP [cytosol] + H+ [cytosol] + Phosphate [cytosol] + Salmochelin-S4-Fe-III [cytosol]
   Genes: NODE_5_length_360604_cov_8_350725_132

34. Salmochelin S4 Fe III reduction Fe III unloading
   Reduced riboflavin + 2 Salmochelin-S4-Fe-III => 2 Fe2+ + 4 H+ + Riboflavin C17H20N4O6 + 2 Salmochelin-S4  (cytosol)

35. Salmochelin S4 transport secretion periplasm
   H+ [periplasm] + Salmochelin-S4 [periplasm] => H+ [cytosol] + Salmochelin-S4 [extracellular space]

36. Selenite transport via diffusion, cytosol
   Selenite [extracellular space] <=> Selenite [cytosol]

37. SELt
   Selenate [extracellular space] <=> Selenate [cytosol]

38. Selenate transport via proton symport (periplasm)
   2 H+ [periplasm] + Selenate [periplasm] => 2 H+ [cytosol] + Selenate [cytosol]
   Genes: NODE_7_length_255842_cov_8_612687_60

39. Selenite transport via proton symport (periplasm)
   H+ [periplasm] + Selenite [periplasm] => H+ [cytosol] + Selenite [cytosol]
   Genes: NODE_7_length_255842_cov_8_612687_60

40. Sulfate transport in via proton symport (periplasm to cytoplasm)
   H+ [periplasm] + Sulfate [periplasm] => H+ [cytosol] + Sulfate [cytosol]
   Genes: NODE_9_length_131837_cov_8_526419_6

41. Sulfate transport via ABC system (periplasm), EC 3.6.3.25
   ATP [cytosol] + H2O [cytosol] + Sulfate [periplasm] => ADP [cytosol] + H+ [cytosol] + Phosphate [cytosol] + Sulfate [cytosol]
   Genes: NODE_1_length_1019408_cov_8_645550_777 or NODE_7_length_255842_cov_8_612687_60 or (NODE_1_length_1019408_cov_8_645550_777 and NODE_7_length_255842_cov_8_612687_60) or (NODE_1_length_1019408_cov_8_645550_765 and NODE_1_length_1019408_cov_8_645550_775 and NODE_1_length_1019408_cov_8_645550_776 and NODE_1_length_1019408_cov_8_645550_777)

42. Thiosulfate transport via ABC system (periplasm), EC 3.6.3.25
   ATP [cytosol] + H2O [cytosol] + Thiosulfate [periplasm] => ADP [cytosol] + H+ [cytosol] + Phosphate [cytosol] + Thiosulfate [cytosol]
   Genes: NODE_1_length_1019408_cov_8_645550_777 or NODE_7_length_255842_cov_8_612687_60 or (NODE_1_length_1019408_cov_8_645550_777 and NODE_7_length_255842_cov_8_612687_60) or (NODE_1_length_1019408_cov_8_645550_765 and NODE_1_length_1019408_cov_8_645550_775 and NODE_1_length_1019408_cov_8_645550_776 and NODE_1_length_1019408_cov_8_645550_777)

43. Cadmium (Cd+2) transport out via proton antiport (periplasm)
   Cadmium [cytosol] + H+ [periplasm] => Cadmium [periplasm] + H+ [cytosol]
   Genes: NODE_2_length_952216_cov_8_265472_363 or NODE_3_length_644812_cov_8_621282_68

44. Cadmium (+2) transport in via permease (no H+)
   Cadmium [periplasm] => Cadmium [cytosol]
   Genes: NODE_1_length_1019408_cov_8_645550_71

45. Cobalt (Co+2) transport out via proton antiport (periplasm)
   Co2+ [cytosol] + H+ [periplasm] => Co2+ [periplasm] + H+ [cytosol]
   Genes: NODE_2_length_952216_cov_8_265472_363 or NODE_3_length_644812_cov_8_621282_68

46. Cobalt transport in via permease (no H+)
   Co2+ [periplasm] => Co2+ [cytosol]
   Genes: NODE_1_length_1019408_cov_8_645550_71

47. Potassium ABC transporter (periplasm), EC 3.6.3.10, 3.6.3.12
   ATP [cytosol] + H2O [cytosol] + Potassium [periplasm] => ADP [cytosol] + H+ [cytosol] + Potassium [cytosol] + Phosphate [cytosol]
   Genes: NODE_1_length_1019408_cov_8_645550_163 or (NODE_1_length_1019408_cov_8_645550_163 and NODE_1_length_1019408_cov_8_645550_164)

48. Potassium transport out via proton antiport (periplasm)
   H+ [periplasm] + Potassium [cytosol] => H+ [cytosol] + Potassium [periplasm]
   Genes: NODE_1_length_1019408_cov_8_645550_508 or NODE_1_length_1019408_cov_8_645550_891 or NODE_5_length_360604_cov_8_350725_291 or NODE_5_length_360604_cov_8_350725_35 or NODE_5_length_360604_cov_8_350725_52

49. Potassium transport in via proton symport (periplasm)
   H+ [periplasm] + Potassium [periplasm] => H+ [cytosol] + Potassium [cytosol]
   Genes: NODE_1_length_1019408_cov_8_645550_17 or (NODE_1_length_1019408_cov_8_645550_17 and NODE_1_length_1019408_cov_8_645550_18) or (NODE_1_length_1019408_cov_8_645550_17 and NODE_5_length_360604_cov_8_350725_64) or (NODE_1_length_1019408_cov_8_645550_17 and NODE_1_length_1019408_cov_8_645550_18 and NODE_5_length_360604_cov_8_350725_64)

50. Manganese (Mn+2) transport out via proton antiport (periplasm)
   H+ [periplasm] + Manganese [cytosol] => H+ [cytosol] + Manganese [periplasm]
   Genes: NODE_2_length_952216_cov_8_265472_363 or NODE_3_length_644812_cov_8_621282_68

51. Manganese transport in via permease (no H+)
   Manganese [periplasm] => Manganese [cytosol]
   Genes: NODE_1_length_1019408_cov_8_645550_71

52. Manganese Mn2 transport via ABC system periplasm, EC 3.6.3.35
   ATP [cytosol] + H2O [cytosol] + Manganese [periplasm] => ADP [cytosol] + H+ [cytosol] + Manganese [cytosol] + Phosphate [cytosol]
   Genes: NODE_9_length_131837_cov_8_526419_121

53. Zinc (Zn+2) transport out via proton antiport (periplasm)
   H+ [periplasm] + Zinc [cytosol] => H+ [cytosol] + Zinc [periplasm]
   Genes: NODE_2_length_952216_cov_8_265472_363 or NODE_3_length_644812_cov_8_621282_68

54. Zinc transport in via permease (no H+)
   Zinc [periplasm] => Zinc [cytosol]
   Genes: NODE_1_length_1019408_cov_8_645550_71

55. Zinc (Zn+2) transport via ABC system (periplasm), EC 3.6.3.5
   ATP [cytosol] + H2O [cytosol] + Zinc [periplasm] => ADP [cytosol] + H+ [cytosol] + Phosphate [cytosol] + Zinc [cytosol]
   Genes: NODE_2_length_952216_cov_8_265472_641 or NODE_8_length_168103_cov_8_718502_14 or NODE_9_length_131837_cov_8_526419_121

Subsystem: Inorganic Ion Transport and Metabolism